BiGGr 562_46737: Reactions with no subsystem (part 3 of 4)
Organism: Escherichia coli (genome 562.46737)
578 reactions and 253 genes.

- acetyl-CoA(4-) + Rhamanosyl-N-acetylglucosamyl-undecaprenyl diphosphate → O-acetyl-rhamanosyl-N-acetylglucosamyl-undecaprenyl diphosphate + coenzyme A(4-) in the cytosol. Rhamanosyl-N-acetylglucosamyl-undecaprenyl diphosphate O-acetyltransferase (LPS O16 antigen biosynthesis), encoded by GAP.
- O-acetyl-rhamanosyl-N-acetylglucosamyl-undecaprenyl diphosphate + UDP-alpha-D-glucose(2-) → Glucosyl-O-acetyl-rhamanosyl-N-acetylglucosamyl-undecaprenyl diphosphate + hydron + UDP(3-) in the cytosol. Glucosyltransferase I (LPS O16 antigen biosynthesis), encoded by GAP.
- Glucosyl-O-acetyl-rhamanosyl-N-acetylglucosamyl-undecaprenyl diphosphate + UDP-alpha-D-galactofuranose(2-) → Galactofuranosyl-glucosyl-O-acetyl-rhamanosyl-N-acetylglucosamyl-undecaprenyl diphosphate + hydron + UDP(3-) in the cytosol. Galactofuranosyltransferase (LPS O16 antigen biosynthesis), encoded by GAP.
- Galactofuranosyl-glucosyl-O-acetyl-rhamanosyl-N-acetylglucosamyl-undecaprenyl diphosphate + UDP-alpha-D-glucose(2-) → hydron + O16 antigen undecaprenyl diphosphate + UDP(3-) in the cytosol. Glucosyltransferase II (LPS O16 antigen biosynthesis), no gene assigned.
- Poly-?-1,6-N-acetyl-D-glucosamine + UDP(3-) ⇌ UDP-N-acetyl-alpha-D-glucosamine(2-) in the cytosol. Poly-?-1,6-N-acetyl-D-glucosamine synthase, encoded by BNDDDPBB_03428 and BNDDDPBB_03427.
- water + Tetradecanoyl-phosphate (n-C14:0) → 2 hydron + hydrogenphosphate + tetradecanoate in the cytosol. Acylphosphatase (C14:0), encoded by BNDDDPBB_03629.
- PE(0:0/14:0) + ATP(4-) + tetradecanoate → adenosine 5'-monophosphate(2-) + Phosphatidylethanolamine (ditetradecanoyl, n-C14:0) + diphosphate(3-) in the cytosol. 2-acyl-glycerophospho-ethanolamine acyltransferase (n-C14:0), encoded by BNDDDPBB_00995.
- 2-Acyl-sn-glycero-3-phosphoglycerol (n-C14:0) + ATP(4-) + tetradecanoate → adenosine 5'-monophosphate(2-) + Phosphatidylglycerol (ditetradecanoyl, n-C14:0) + diphosphate(3-) in the cytosol. 2-acyl-glycerophospho-glycerol acyltransferase (n-C14:0), encoded by BNDDDPBB_00995.
- 2-Acyl-sn-glycero-3-phosphoglycerol (n-C14:0) + Phosphatidylglycerol (ditetradecanoyl, n-C14:0) → Acyl phosphatidylglycerol (n-C14:0) + sn-glycero-3-phosphoglycerol(1-) in the cytosol. Lysophospholipase L2 (acyltransferase, 2-acyl-glycerophosphoglycerol, n-C14:0), encoded by BNDDDPBB_05264.
- PE(0:0/14:0) + Phosphatidylglycerol (ditetradecanoyl, n-C14:0) → Acyl phosphatidylglycerol (n-C14:0) + glycerophosphatidylethanolamine in the cytosol. Lysophospholipase L2 (acyltransferase, 2-acyl-glycerophosphoethanolamine, n-C14:0), encoded by BNDDDPBB_05264.
- L-cysteine zwitterion + SufSE sulfur acceptor complex → L-alanine + SufSE with bound sulfur in the cytosol. SUF Cysteine desulfuration, encoded by BNDDDPBB_02330 and BNDDDPBB_02331.
- FADH2(2-) + 2 Ferrichrome → Flavin adenine dinucleotide oxidized + 2 iron(2+) + 2 Ferrichrome minus Fe(III) + 2 hydron in the cytosol. Ferrichrome reductase, no gene assigned.
- 2 Aerobactin + FADH2(2-) → 2 aerobactinate(3-) + Flavin adenine dinucleotide oxidized + 2 iron(2+) + 2 hydron in the cytosol. Aerobactin reductase, no gene assigned.
- FADH2(2-) + 2 Generic ferrioxamine-Fe-III → Flavin adenine dinucleotide oxidized + 2 iron(2+) + 2 Ferroxamine minus Fe(3) + 2 hydron in the cytosol. Ferroxamine reductase, encoded by BNDDDPBB_04720.
- FADH2(2-) + 2 Fe(III)hydroxamate → Flavin adenine dinucleotide oxidized + 2 iron(2+) + 2 Fe(III)hydoxamate, unloaded + 2 hydron in the cytosol. Fe(III)hydroxamate reductase, no gene assigned.
- 2 Coprogen + FADH2(2-) → 2 Coprogen unloaded (no Fe(III)) + Flavin adenine dinucleotide oxidized + 2 iron(2+) + 2 hydron in the cytosol. Coprogen(Fe(III)) reductase, no gene assigned.
- Flavin adenine dinucleotide oxidized + palmitoyl-CoA(4-) ⇌ FADH2(2-) + (E)-hexadec-2-enoyl-CoA(4-) in the cytosol. Acyl-CoA dehydrogenase (hexadecanoyl-CoA), encoded by BNDDDPBB_04436.
- Flavin adenine dinucleotide oxidized + stearoyl-CoA(4-) ⇌ FADH2(2-) + trans-2-octadecenoyl-CoA(4-) in the cytosol. Acyl-CoA dehydrogenase (octadecanoyl-CoA), encoded by BNDDDPBB_04436.
- lauroyl-CoA(4-) + Flavin adenine dinucleotide oxidized ⇌ trans-dodec-2-enoyl-CoA(4-) + FADH2(2-) in the cytosol. Acyl-CoA dehydrogenase (dodecanoyl-CoA), encoded by BNDDDPBB_04436.
- Flavin adenine dinucleotide oxidized + octanoyl-CoA(4-) ⇌ FADH2(2-) + trans-oct-2-enoyl-CoA(4-) in the cytosol. Acyl-CoA dehydrogenase (octanoyl-CoA), encoded by BNDDDPBB_04436.
- Flavin adenine dinucleotide oxidized + hexanoyl-CoA(4-) ⇌ FADH2(2-) + trans-hex-2-enoyl-CoA(4-) in the cytosol. Acyl-CoA dehydrogenase (hexanoyl-CoA), encoded by BNDDDPBB_04436.
- decanoyl-CoA(4-) + Flavin adenine dinucleotide oxidized ⇌ trans-dec-2-enoyl-CoA(4-) + FADH2(2-) in the cytosol. Acyl-CoA dehydrogenase (decanoyl-CoA), encoded by BNDDDPBB_04436.
- Flavin adenine dinucleotide oxidized + myristoyl-CoA(4-) ⇌ FADH2(2-) + trans-tetradec-2-enoyl-CoA(4-) in the cytosol. Acyl-CoA dehydrogenase (tetradecanoyl-CoA), encoded by BNDDDPBB_04436.
- crotonoyl-CoA(4-) + FADH2(2-) → butyryl-CoA(4-) + Flavin adenine dinucleotide oxidized in the cytosol. Acyl-CoA dehydrogenase (butanoyl-CoA), encoded by BNDDDPBB_02315.
- butyryl-CoA(4-) + Flavin adenine dinucleotide oxidized → crotonoyl-CoA(4-) + FADH2(2-) in the cytosol. Acyl-CoA dehydrogenase (butanoyl-CoA), encoded by BNDDDPBB_04436.
- water + Octadecanoyl-phosphate (n-C18:0) → 2 hydron + octadecanoate + hydrogenphosphate in the cytosol. Acylphosphatase (C18:0), encoded by BNDDDPBB_03629.
- 2-Acyl-sn-glycero-3-phosphoglycerol (n-C18:0) + ATP(4-) + octadecanoate → adenosine 5'-monophosphate(2-) + Phosphatidylglycerol (dioctadecanoyl, n-C18:0) + diphosphate(3-) in the cytosol. 2-acyl-glycerophospho-glycerol acyltransferase (n-C18:0), encoded by BNDDDPBB_00995.
- CDP-1,2-ditetradec-7-enoylglycerol + sn-glycerol 3-phosphate(2-) → cytidine 5'-monophosphate(2-) + hydron + Phosphatidylglycerophosphate (ditetradec-7-enoyl, n-C14:1) in the cytosol. Phosphatidylglycerol synthase (n-C14:1), encoded by BNDDDPBB_02065.
- water + Phosphatidylglycerophosphate (ditetradec-7-enoyl, n-C14:1) → Phosphatidylglycerol (ditetradec-7-enoyl, n-C14:1) + hydrogenphosphate in the cytosol. Phosphatidylglycerol phosphate phosphatase (n-C14:1), encoded by BNDDDPBB_04221 or BNDDDPBB_02878.
- CDP-1,2-ditetradec-7-enoylglycerol + L-serine → cytidine 5'-monophosphate(2-) + hydron + Phosphatidylserine (ditetradec-7-enoyl, n-C14:1) in the cytosol. Phosphatidylserine syntase (n-C14:1), encoded by BNDDDPBB_01252.
- CDP-1,2-dioctadecanoylglycerol + L-serine → cytidine 5'-monophosphate(2-) + hydron + Phosphatidylserine (dioctadecanoyl, n-C18:0) in the cytosol. Phosphatidylserine syntase (n-C18:0), encoded by BNDDDPBB_01252.
- CDP-1,2-dioctadecanoylglycerol + water → cytidine 5'-monophosphate(2-) + 2 hydron + 1,2-dioctadecanoyl-sn-glycerol 3-phosphate in the cytosol. CDP-Diacylglycerol pyrophostatase (n-C18:0), encoded by BNDDDPBB_05166.
- water + 1,2-dioctadecanoyl-sn-glycerol 3-phosphate → 1,2-dioctadecanoyl-sn-glycerol + hydrogenphosphate in the cytosol. Phosphatidate phosphatase (n-C18:0), encoded by BNDDDPBB_02878.
- 1,2-dioctadecanoyl-sn-glycerol + ATP(4-) → ADP(3-) + hydron + 1,2-dioctadecanoyl-sn-glycerol 3-phosphate in the cytosol. Diacylglycerol kinase (n-C18:0), encoded by BNDDDPBB_05027.
- CDP-1,2-ditetradecanoylglycerol + water → cytidine 5'-monophosphate(2-) + 2 hydron + 1,2-dimyrsitoylphosphatidate(2-) in the cytosol. CDP-Diacylglycerol pyrophostatase (n-C14:0), encoded by BNDDDPBB_05166.
- CDP-1,2-ditetradecanoylglycerol + sn-glycerol 3-phosphate(2-) → cytidine 5'-monophosphate(2-) + hydron + Phosphatidylglycerophosphate (ditetradecanoyl, n-C14:0) in the cytosol. Phosphatidylglycerol synthase (n-C14:0), encoded by BNDDDPBB_02065.
- water + Phosphatidylglycerophosphate (ditetradecanoyl, n-C14:0) → Phosphatidylglycerol (ditetradecanoyl, n-C14:0) + hydrogenphosphate in the cytosol. Phosphatidylglycerol phosphate phosphatase (n-C14:0), encoded by BNDDDPBB_04221 or BNDDDPBB_02878.
- lipid X(2-) + UDP-2,3-bis(3-hydroxytetradecanoyl)glucosamine → hydron + 2,3,2',3'-tetrakis(3-hydroxytetradecanoyl)-alpha-D-glucosaminyl-1,6-beta-D-glucosamine 1-phosphate(2-) + UDP(3-) in the cytosol. Lipid A disaccaride synthase, encoded by BNDDDPBB_04505.
- (R)-3-Hydroxytetradecanoyl-[acyl-carrier protein] → water + Trans-Tetradec-2-enoyl-[acyl-carrier protein] in the cytosol. 3-hydroxyacyl-[acyl-carrier-protein] dehydratase (n-C14:0), encoded by BNDDDPBB_03643 or BNDDDPBB_04507.
- CDP-1,2-dioctadec-11-enoylglycerol + sn-glycerol 3-phosphate(2-) → cytidine 5'-monophosphate(2-) + hydron + Phosphatidylglycerophosphate (dioctadec-11-enoyl, n-C18:1) in the cytosol. Phosphatidylglycerol synthase (n-C18:1), encoded by BNDDDPBB_02065.
- water + Phosphatidylglycerophosphate (dioctadec-11-enoyl, n-C18:1) → Phosphatidylglycerol (dioctadec-11-enoyl, n-C18:1) + hydrogenphosphate in the cytosol. Phosphatidylglycerol phosphate phosphatase (n-C18:1), encoded by BNDDDPBB_02878 or BNDDDPBB_04221.
- 2-Acyl-sn-glycero-3-phosphoglycerol (n-C18:1) + Phosphatidylglycerol (dioctadec-11-enoyl, n-C18:1) → Acyl phosphatidylglycerol (n-C18:1) + sn-glycero-3-phosphoglycerol(1-) in the cytosol. Lysophospholipase L2 (acyltransferase, 2-acyl-glycerophosphoglycerol, n-C18:1), encoded by BNDDDPBB_05264.
- 2-Acyl-sn-glycero-3-phosphoethanolamine (n-C18:1) + Phosphatidylglycerol (dioctadec-11-enoyl, n-C18:1) → Acyl phosphatidylglycerol (n-C18:1) + glycerophosphatidylethanolamine in the cytosol. Lysophospholipase L2 (acyltransferase, 2-acyl-glycerophosphoethanolamine, n-C18:1), encoded by BNDDDPBB_05264.
- 2 (S)-S-adenosyl-L-methionine + Phosphatidylglycerol (dioctadec-11-enoyl, n-C18:1) → 2 S-adenosyl-L-homocysteine zwitterion + Cyclopropane phosphatidylglycerol (dioctadec-11,12-cyclo-anoyl, n-C18:0 cyclo) + 2 hydron in the cytosol. Cyclopropane fatty acid synthase (Phosphatidylglycerol, n-C18:0), encoded by BNDDDPBB_02349.
- CDP-1,2-dioctadec-11-enoylglycerol + L-serine → cytidine 5'-monophosphate(2-) + hydron + Phosphatidylserine (dioctadec-11-enoyl, n-C18:1) in the cytosol. Phosphatidylserine syntase (n-C18:1), encoded by BNDDDPBB_01252.
- GDP(3-) + Glutaredoxin (reduced) → dGDP(3-) + Glutaredoxin (oxidized) + water in the cytosol. Ribonucleoside-diphosphate reductase (GDP) (glutaredoxin), encoded by (BNDDDPBB_03753 and BNDDDPBB_01162 and BNDDDPBB_01161) or (BNDDDPBB_01162 and BNDDDPBB_01161 and BNDDDPBB_03272) or (BNDDDPBB_01162 and BNDDDPBB_01161 and BNDDDPBB_02357) or (BNDDDPBB_01162 and BNDDDPBB_01161 and BNDDDPBB_00187).
- CDP-1,2-dihexadec-9-enoylglycerol + L-serine → cytidine 5'-monophosphate(2-) + hydron + Phosphatidylserine (dihexadec-9-enoyl, n-C16:1) in the cytosol. Phosphatidylserine syntase (n-C16:1), encoded by BNDDDPBB_01252.
- CDP-1,2-dihexadec-9-enoylglycerol + sn-glycerol 3-phosphate(2-) → cytidine 5'-monophosphate(2-) + hydron + Phosphatidylglycerophosphate (dihexadec-9-enoyl, n-C16:1) in the cytosol. Phosphatidylglycerol synthase (n-C16:1), encoded by BNDDDPBB_02065.
- water + Phosphatidylglycerophosphate (dihexadec-9-enoyl, n-C16:1) → Phosphatidylglycerol (dihexadec-9-enoyl, n-C16:1) + hydrogenphosphate in the cytosol. Phosphatidylglycerol phosphate phosphatase (n-C16:1), encoded by BNDDDPBB_04221 or BNDDDPBB_02878.
- butane-1-sulfonate + FMNH2(2-) + dioxygen → butanal + FMN + water + hydron + sulfite in the cytosol. FMNH2-dependent monooxygenase (butanesulfonate), encoded by BNDDDPBB_03663.
- 2 Fe(III)hydroxamate + FMNH2(2-) → 2 iron(2+) + 2 Fe(III)hydoxamate, unloaded + FMN + 2 hydron in the cytosol. Fe(III)hydroxamate reductase, no gene assigned.
- FMNH2(2-) + dioxygen + sulfonatoacetate → FMN + glyoxylate + water + hydron + sulfite in the cytosol. FMNH2-dependent monooxygenase (sulfoacetate), encoded by BNDDDPBB_03663.
- 2 Ferrichrome + FMNH2(2-) → 2 iron(2+) + 2 Ferrichrome minus Fe(III) + FMN + 2 hydron in the cytosol. Ferrichrome reductase, no gene assigned.
- 2 Aerobactin + FMNH2(2-) → 2 aerobactinate(3-) + 2 iron(2+) + FMN + 2 hydron in the cytosol. Aerobactin reductase, no gene assigned.
- 2 Generic ferrioxamine-Fe-III + FMNH2(2-) → 2 iron(2+) + 2 Ferroxamine minus Fe(3) + FMN + 2 hydron in the cytosol. Ferroxamine reductase, encoded by BNDDDPBB_04720.
- 2 Fe-enterobactin + FMNH2(2-) → 2 enterobactin + 2 iron(2+) + FMN + 2 hydron in the cytosol. Fe-enterobactin reduction (Fe(III)-unloading), no gene assigned.
- FMNH2(2-) + methanesulfonate + dioxygen → formaldehyde + FMN + water + hydron + sulfite in the cytosol. FMNH2-dependent monooxygenase (methanesulfonate), encoded by BNDDDPBB_03663.
- 2 Coprogen + FMNH2(2-) → 2 Coprogen unloaded (no Fe(III)) + 2 iron(2+) + FMN + 2 hydron in the cytosol. Coprogen(Fe(III)) reductase, no gene assigned.
- Dihydroneopterin ⇌ 2-amino-6-(hydroxymethyl)-7,8-dihydropteridin-4-ol + (Z)-1,2-ethenediol in the cytosol. Dihydroneopterin aldolase reversible, encoded by BNDDDPBB_00755.
- CDP-1,2-didodecanoylglycerol + water → cytidine 5'-monophosphate(2-) + 2 hydron + 1,2-didodecanoyl-sn-glycerol 3-phosphate in the cytosol. CDP-Diacylglycerol pyrophostatase (n-C12:0), encoded by BNDDDPBB_05166.
- CDP-1,2-didodecanoylglycerol + L-serine → cytidine 5'-monophosphate(2-) + hydron + Phosphatidylserine (didodecanoyl, n-C12:0) in the cytosol. Phosphatidylserine syntase (n-C12:0), encoded by BNDDDPBB_01252.
- sn-glycerol 3-phosphate(2-) + Octadecanoyl-phosphate (n-C18:1) → 1-octadec-11-enoyl-sn-glycerol 3-phosphate + hydron + hydrogenphosphate in the cytosol. Acyl-phosphate:glycerol-3-phosphate acyltransferase (C18:1), encoded by BNDDDPBB_00754.
- water + Octadecanoyl-phosphate (n-C18:1) → 2 hydron + oleate + hydrogenphosphate in the cytosol. Acylphosphatase (C18:1), encoded by BNDDDPBB_03629.
- 2-Acyl-sn-glycero-3-phosphoglycerol (n-C18:1) + ATP(4-) + oleate → adenosine 5'-monophosphate(2-) + Phosphatidylglycerol (dioctadec-11-enoyl, n-C18:1) + diphosphate(3-) in the cytosol. 2-acyl-glycerophospho-glycerol acyltransferase (n-C18:1), encoded by BNDDDPBB_00995.
- 2-Acyl-sn-glycero-3-phosphoethanolamine (n-C18:1) + ATP(4-) + oleate → adenosine 5'-monophosphate(2-) + Phosphatidylethanolamine (dioctadec-11-enoyl, n-C18:1) + diphosphate(3-) in the cytosol. 2-acyl-glycerophospho-ethanolamine acyltransferase (n-C18:1), encoded by BNDDDPBB_00995.
- L-methionine (S)-S-oxide + Reduced thioredoxin → water + L-methionine + Oxidized thioredoxin in the cytosol. L-methionine-S-oxide reductase, encoded by (BNDDDPBB_01255 and BNDDDPBB_04845) or (BNDDDPBB_05312 and BNDDDPBB_04845) or (BNDDDPBB_00241 and BNDDDPBB_01255) or (BNDDDPBB_00241 and BNDDDPBB_05312).
- L-methionine (R)-S-oxide + Reduced thioredoxin → water + L-methionine + Oxidized thioredoxin in the cytosol. L-methionine-R-sulfoxide reductase, encoded by (BNDDDPBB_01255 and BNDDDPBB_02230) or (BNDDDPBB_05312 and BNDDDPBB_02230) or (BNDDDPBB_02176 and BNDDDPBB_05312) or (BNDDDPBB_02176 and BNDDDPBB_01255).
- GDP(3-) + Reduced thioredoxin → dGDP(3-) + water + Oxidized thioredoxin in the cytosol. Ribonucleoside-diphosphate reductase (GDP), encoded by (BNDDDPBB_05312 and BNDDDPBB_01600 and BNDDDPBB_01599) or (BNDDDPBB_01255 and BNDDDPBB_01600 and BNDDDPBB_01599).
- hydrogen peroxide + Reduced thioredoxin → 2 water + Oxidized thioredoxin in the cytosol. Hydrogen peroxide reductase (thioredoxin), encoded by (BNDDDPBB_05312 and BNDDDPBB_01363) or BNDDDPBB_02299 or (BNDDDPBB_01255 and BNDDDPBB_01363).
- Fused thiol:disulfide interchange protein (oxidized) + Reduced thioredoxin → Fused thiol:disulfide interchange protein (reduced) + Oxidized thioredoxin in the cytosol. DsbD reductase, encoded by (BNDDDPBB_01255 and BNDDDPBB_04929) or (BNDDDPBB_05312 and BNDDDPBB_04929).
- 2-trans,6-trans-farnesyl diphosphate(3-) + water + ferroheme b(2-) → ferroheme o(2-) + diphosphate(3-) in the cytosol. Heme O synthase, encoded by BNDDDPBB_04210.
- chorismate(2-) → isochorismate(2-) in the cytosol. isochorismate synthase, encoded by BNDDDPBB_04060. Rhea 18985.
- 7,8-dihydroneopterin 3'-phosphate(2-) + water → Dihydroneopterin + hydrogenphosphate in the cytosol. Dihydroneopterin monophosphate dephosphorylase, no gene assigned.
- Dihydroneopterin ⇌ 7,8-dihydromonapterin in the cytosol. Dihydroneopterin epimerase, encoded by BNDDDPBB_00755.
- hydrogen cyanide + Thiosulfate → hydron + sulfite + thiocyanate in the cytosol. Cyanide sulfurtransferase, encoded by BNDDDPBB_00415 or BNDDDPBB_01171 or BNDDDPBB_01317.
- GDP-alpha-D-mannose(2-) → Ecoli_panGEMs__gdpofuc_DUP1 + water in the cytosol. GDP-D-mannose dehydratase, encoded by BNDDDPBB_01877.
- Ecoli_panGEMs__gdpofuc_DUP1 → GDP-4-dehydro-6-deoxy-alpha-D-mannose(2-) in the cytosol. GDP-4-dehydro-6-deoxy-D-mannose epimerase, encoded by BNDDDPBB_01859.
- L-glutamine + water → L-glutamate(1-) + ammonium in the cytosol. glutaminase, encoded by BNDDDPBB_04154 or BNDDDPBB_02634. Rhea 15889.
- dTDP-4-dehydro-6-deoxy-alpha-D-glucose(2-) + L-glutamate(1-) → 2-oxoglutarate(2-) + DTDP-4-amino-4,6-dideoxy-D-galactose in the cytosol. DTDP-4-amino-4,6-dideoxy-D-glucose transaminase, encoded by BNDDDPBB_05302.
- L-ascorbate-6-phosphate + water → 3-dehydro-L-gulonate 6-phosphate + hydron in the cytosol. L-ascorbate 6-phosphate lactonase, encoded by BNDDDPBB_04873.
- water + hydrogenphosphite → dihydrogen + hydrogenphosphate in the periplasm. Phosphonate hydrogenase (periplasm), encoded by BNDDDPBB_04259.
- hydrogen cyanide + Thiosulfate → hydron + sulfite + thiocyanate in the periplasm. Cyanide sulfurtransferase (periplasmic), encoded by BNDDDPBB_02843.
- 2 hydron + 2 superoxide → hydrogen peroxide + dioxygen in the periplasm. superoxide dismutase (EC 1.15.1.1), encoded by BNDDDPBB_02365. Rhea 20696.
- Core oligosaccharide lipid A + hydron + hexadecanoate → water + Hepta-acylated core oligosaccharide lipid A (E. coli) in the extracellular space. Core oligosaccharide lipid A:hexadecanoate transferase (n-C16:0) (extracellular membrane), encoded by BNDDDPBB_04030.
- hydron + hexadecanoate + (Kdo)2-lipid A(6-) (E. coli) → water + Hepta-acylated KDO(2)-lipid (A) in the extracellular space. Lipid A:hexadecanoate transferase (n-C16:0) (extracellular membrane), encoded by BNDDDPBB_04030.
- 2 alpha-D-FucNAc4-(1->4)-beta-D-ManNAcA-(1->4)-D-GlcNAc-undecaprenyl diphosphate(3-) → (enterobacterial common antigen)x2 undecaprenyl-diphosphate + hydron + ditrans,polycis-undecaprenyl diphosphate(3-) in the periplasm. Enterobacterial common antigen polymerase (periplasm), encoded by BNDDDPBB_05308 and BNDDDPBB_05299.
- (enterobacterial common antigen)x2 undecaprenyl-diphosphate + alpha-D-FucNAc4-(1->4)-beta-D-ManNAcA-(1->4)-D-GlcNAc-undecaprenyl diphosphate(3-) → (enterobacterial common antigen)x3 undecaprenyl-diphosphate + hydron + ditrans,polycis-undecaprenyl diphosphate(3-) in the periplasm. Enterobacterial common antigen polymerase (periplasm), encoded by BNDDDPBB_05308 and BNDDDPBB_05299.
- (enterobacterial common antigen)x3 undecaprenyl-diphosphate + alpha-D-FucNAc4-(1->4)-beta-D-ManNAcA-(1->4)-D-GlcNAc-undecaprenyl diphosphate(3-) → (enterobacterial common antigen)x4 undecaprenyl-diphosphate + hydron + ditrans,polycis-undecaprenyl diphosphate(3-) in the periplasm. Enterobacterial common antigen polymerase (periplasm), encoded by BNDDDPBB_05308 and BNDDDPBB_05299.
- Core oligosaccharide lipid A + (enterobacterial common antigen)x4 undecaprenyl-diphosphate → (enterobacterial common antigen)x4 core oligosaccharide lipid A + hydron + ditrans,polycis-undecaprenyl diphosphate(3-) in the periplasm. Enterobacterial common antigen (x4) O-antigen ligase (periplasm), encoded by GAP.
- Core oligosaccharide lipid A + ditrans,polycis-undecaprenyl diphosphate(3-) → Core oligosaccharide lipid A diphosphate + ditrans,polycis-undecaprenyl phosphate(2-) in the periplasm. Lipid A core kinase (periplasm), encoded by BNDDDPBB_01653.
- 2 Fe(III)hydroxamate + 1,5-dihydroriboflavin → 2 iron(2+) + 2 Fe(III)hydoxamate, unloaded + 2 hydron + riboflavin in the cytosol. Fe(III)hydroxamate reductase, no gene assigned.
- 2 Fe-enterobactin + 1,5-dihydroriboflavin → 2 enterobactin + 2 iron(2+) + 2 hydron + riboflavin in the cytosol. Fe-enterobactin reduction (Fe(III)-unloading), no gene assigned.
- Core oligosaccharide lipid A + Undecaprenyl phosphate-4-amino-4-deoxy-L-arabinose → 4-Amino-4-deoxy-L-arabinose modified core oligosaccharide lipid A + ditrans,polycis-undecaprenyl phosphate(2-) in the periplasm. 4-amino-4-deoxy-L-arabinotransferase (LPS lipid A modification, periplasmic face of membrane)), encoded by BNDDDPBB_01571.
- N-Acetyl-D-glucosamine(anhydrous)N-Acetylmuramyl-tetrapeptide + water → L-alanine-D-glutamate-meso-2,6-diaminoheptanedioate-D-alanine + N-Acetyl-D-glucosamine(anhydrous)N-Acetylmuramic acid in the cytosol. N-Acetyl-D-glucosamine(anhydrous)N-Acetylmuramyl-tetrapeptide amidase, encoded by BNDDDPBB_04576.
- L-alanine-D-glutamate-meso-2,6-diaminoheptanedioate-D-alanine + water → L-alanine-D-glutamate-meso-2,6-diaminoheptanedioate + D-alanine in the cytosol. Tetrapeptide L,D-carboxypeptidase, encoded by BNDDDPBB_03039.
- L-alanine-D-glutamate-meso-2,6-diaminoheptanedioate + water → meso-2,6-diaminopimelic acid dizwitterion + L-alanyl-D-glutamate(1-) in the cytosol. L-alanyl-gamma-D-glutamyl-meso-diaminopimelate hydrolase, encoded by BNDDDPBB_02823.
- L-alanine-D-glutamate-meso-2,6-diaminoheptanedioate + ATP(4-) + UDP-N-acetyl-alpha-D-muramate(3-) → ADP(3-) + hydron + hydrogenphosphate + UDP-N-acetyl-alpha-D-muramoyl-L-alanyl-D-gamma-glutamyl-meso-2,6-diaminoheptanedioate(4-) in the cytosol. UDP-N-acetylmuramate:L-alanyl-gamma-D-glutamyl-meso-diaminopimelate ligase, encoded by BNDDDPBB_04833.
- D-alanine + Flavin adenine dinucleotide oxidized + water → FADH2(2-) + ammonium + pyruvate in the cytosol. D-Amino acid dehydrogenase, encoded by BNDDDPBB_03042.
- L-alanine-D-glutamate-meso-2,6-diaminoheptanedioate-D-alanine + ATP(4-) + UDP-N-acetyl-alpha-D-muramate(3-) → ADP(3-) + hydron + hydrogenphosphate + UDP-N-acetylmuramoyl-L-alanyl-D-gamma-glutamyl-meso-2,6-diaminopimelate-D-alanine in the cytosol. UDP-N-acetylmuramate:L-alanyl-gamma-D-glutamyl-meso-diaminopimelate-D-alanine ligase, encoded by BNDDDPBB_04833.
- water + UDP-N-acetylmuramoyl-L-alanyl-D-gamma-glutamyl-meso-2,6-diaminopimelate-D-alanine → D-alanine + UDP-N-acetyl-alpha-D-muramoyl-L-alanyl-D-gamma-glutamyl-meso-2,6-diaminoheptanedioate(4-) in the cytosol. UDP-N-acetylmuramoyl-L-alanyl-D-gamma-glutamyl-meso-2,6-diaminopimelate-D-alanine L,D-carboxypeptidase, encoded by BNDDDPBB_03039.
- N-Acetyl-D-glucosamine(anhydrous)N-Acetylmuramic acid + water → N-acetyl-D-glucosamine + 1,6-anhydro-N-acetyl-beta-muramate in the cytosol. N-Acetyl-D-glucosamine(anhydrous)N-Acetylmuramyl beta -1,4-N-acetylglucosaminidase, encoded by BNDDDPBB_03230.
- 2,3-diaminopropionate + water → 2 ammonium + pyruvate in the cytosol. 2,3-diaminopropionate amonnia lyase, encoded by BNDDDPBB_00941.
- 2 Aerobactin + 1,5-dihydroriboflavin → 2 aerobactinate(3-) + 2 iron(2+) + 2 hydron + riboflavin in the cytosol. Aerobactin reductase, no gene assigned.
- 2 Generic ferrioxamine-Fe-III + 1,5-dihydroriboflavin → 2 iron(2+) + 2 Ferroxamine minus Fe(3) + 2 hydron + riboflavin in the cytosol. Ferroxamine reductase, encoded by BNDDDPBB_04720.
- 2 Ferrichrome + 1,5-dihydroriboflavin → 2 iron(2+) + 2 Ferrichrome minus Fe(III) + 2 hydron + riboflavin in the cytosol. Ferrichrome reductase, no gene assigned.
- 2 Coprogen + 1,5-dihydroriboflavin → 2 Coprogen unloaded (no Fe(III)) + 2 iron(2+) + 2 hydron + riboflavin in the cytosol. Coprogen(Fe(III)) reductase, no gene assigned.
- 1,4-alpha-D-glucan → Maltohexaose in the cytosol. Alpha-amylase, encoded by BNDDDPBB_02050.
- 1,4-alpha-D-glucan → Maltohexaose in the periplasm. Alpha-amylase (periplasm), encoded by BNDDDPBB_00221.
- N-Acetyl-D-glucosamine(anhydrous)N-Acetylmuramyl-tetrapeptide + water → D-alanine + N-Acetyl-D-glucosamine(anhydrous)N-Acetylmuramyl-tripeptide in the cytosol. N-Acetyl-D-glucosamine(anhydrous)N-Acetylmuramyl-tetrapeptide L,D-carboxypeptidase, encoded by BNDDDPBB_03039.
- N-Acetyl-D-glucosamine(anhydrous)N-Acetylmuramyl-tripeptide + water → L-alanine-D-glutamate-meso-2,6-diaminoheptanedioate + N-Acetyl-D-glucosamine(anhydrous)N-Acetylmuramic acid in the cytosol. N-Acetyl-D-glucosamine(anhydrous)N-Acetylmuramyl-tripeptide amidase, encoded by BNDDDPBB_04576.
- N-Acetyl-D-glucosamine(anhydrous)N-Acetylmuramyl-tripeptide + water → N-acetyl-D-glucosamine + 1,6-anhydrous-N-Acetylmuramyl-tripeptide in the cytosol. N-Acetyl-D-glucosamine(anhydrous)N-Acetylmuramyl-tripeptide beta -1,4-N-acetylglucosaminidase, encoded by BNDDDPBB_03230.
- 1,6-anhydrous-N-Acetylmuramyl-tripeptide + water → L-alanine-D-glutamate-meso-2,6-diaminoheptanedioate + 1,6-anhydro-N-acetyl-beta-muramate in the cytosol. Anhydrous-N-Acetylmuramyl-tripeptide amidase, encoded by BNDDDPBB_04576.
- ATP(4-) + water + selanide → adenosine 5'-monophosphate(2-) + hydrogenphosphate + Selenophosphate in the cytosol. Selenophosphate synthase, encoded by BNDDDPBB_02246.
- Ecoli_panGEMs__C16638 + water + Selenophosphate → 2 hydrogenphosphate + Ecoli_panGEMs__sectrna in the cytosol. selenophosphate:O-phospho-L-seryl-tRNASec selenium transferase, encoded by BNDDDPBB_00207.
- ditrans,polycis-undecaprenyl phosphate(2-) + UDP-4-deoxy-4-formamido-beta-L-arabinopyranose(2-) → Undecaprenyl phosphate-4-amino-4-formyl-L-arabinose + UDP(3-) in the cytosol. Undecaprenyl phosphate-L-Ara4FN transferase, encoded by BNDDDPBB_01574.
- water + Undecaprenyl phosphate-4-amino-4-formyl-L-arabinose → formate + Undecaprenyl phosphate-4-amino-4-deoxy-L-arabinose in the cytosol. Undecaprenyl phosphate-L-Ara4FN formylase, encoded by BNDDDPBB_01572.
- ADP-L-glycero-beta-D-manno-heptose(2-) + heptosyl-(KDO)2-lipid A(6-) → ADP(3-) + hydron + Heptosyl-heptosyl-kdo2-lipidA in the cytosol. Heptosyltransferase II (LPS core synthesis), encoded by BNDDDPBB_00177.
- ATP(4-) + Heptosyl-heptosyl-kdo2-lipidA → ADP(3-) + hydron + Phospho-heptosyl-heptosyl-kdo2-lipidA in the cytosol. LPS heptose kinase I (LPS core synthesis), encoded by BNDDDPBB_00170.
- ADP-L-glycero-beta-D-manno-heptose(2-) + Phospho-heptosyl-heptosyl-kdo2-lipidA → ADP(3-) + hydron + Heptosyl-phospho-heptosyl-heptosyl-kdo2-lipidA in the cytosol. Heptosyltransferase III (LPS core synthesis), encoded by BNDDDPBB_00168.
- ATP(4-) + Heptosyl-phospho-heptosyl-heptosyl-kdo2-lipidA → ADP(3-) + hydron + Phospho-heptosyl-phospho-heptosyl-heptosyl-kdo2-lipidA in the cytosol. LPS heptose kinase II (LPS core synthesis), encoded by GAP.
- CMP-3-deoxy-beta-D-manno-octulosonate(2-) + Phospho-heptosyl-phospho-heptosyl-heptosyl-kdo2-lipidA → cytidine 5'-monophosphate(2-) + hydron + Kdo-phospho-heptosyl-phospho-heptosyl-heptosyl-kdo2-lipidA in the cytosol. 3-deoxy-D-manno-octulosonic acid transferase III (LPS core biosynthesis), encoded by GAP.
- dTDP-6-deoxy-beta-L-mannose(2-) + Kdo-phospho-heptosyl-phospho-heptosyl-heptosyl-kdo2-lipidA → dTDP(3-) + hydron + Inner core oligosaccharide lipid A (E coli) in the cytosol. Rhamnosyltransferase I (LPS core biosynthesis), encoded by GAP.
- Inner core oligosaccharide lipid A (E coli) + UDP-alpha-D-glucose(2-) → Glucosyl-inner core oligosaccharide lipid A + hydron + UDP(3-) in the cytosol. Glucosyltransferase I (LPS core synthesis), encoded by BNDDDPBB_00169.
- Glucosyl-inner core oligosaccharide lipid A + UDP-alpha-D-glucose(2-) → Galactosyl-glucosyl-inner core oligosaccharide lipid A + hydron + UDP(3-) in the cytosol. Galactosyltransferase I (LPS core synthesis), encoded by GAP.
- Galactosyl-glucosyl-inner core oligosaccharide lipid A + UDP-alpha-D-glucose(2-) → Glucosyl-galactosyl-glucosyl-inner core oligosaccharide lipid A + hydron + UDP(3-) in the cytosol. Glucosyltransferase II (LPS core synthesis), encoded by GAP.
- Glucosyl-galactosyl-glucosyl-inner core oligosaccharide lipid A + UDP-alpha-D-glucose(2-) → Glucosyl-glucosyl-galactosyl-glucosyl-inner core oligosaccharide lipid A + hydron + UDP(3-) in the cytosol. Glucosyltransferase III (LPS core synthesis), encoded by GAP.
- ADP-L-glycero-beta-D-manno-heptose(2-) + Glucosyl-glucosyl-galactosyl-glucosyl-inner core oligosaccharide lipid A → ADP(3-) + Core oligosaccharide lipid A + hydron in the cytosol. Heptosyltransferase IV (LPS core synthesis), encoded by GAP.
- ATP(4-) + water → ADP(3-) + hydron + hydrogenphosphate in the cytosol. ATP maintenance requirement, encoded by BNDDDPBB_04001 or BNDDDPBB_04904. Rhea 13065.
- ATP(4-) + 2-formamido-N(1)-(5-O-phosphonato-beta-D-ribosyl)acetamidine → ADP(3-) + 5-amino-1-(5-phospho-D-ribosyl)imidazole + 2 hydron + hydrogenphosphate in the cytosol. Phosphoribosylaminoimidazole synthase, encoded by BNDDDPBB_01344.
- 5-amino-1-(5-phospho-D-ribosyl)imidazole + ATP(4-) + hydrogencarbonate → 5-carboxylatoamino-1-(5-O-phosphonato-D-ribosyl)imidazole(3-) + ADP(3-) + hydron + hydrogenphosphate in the cytosol. Phosphoribosylaminoimidazole carboxylase, encoded by BNDDDPBB_04111.
- water + Phosphatidylethanolamine (ditetradecanoyl, n-C14:0) → PE(0:0/14:0) + hydron + tetradecanoate in the periplasm. Phospholipase A1 (phosphatidylethanolamine, n-C14:0) (periplasm), encoded by BNDDDPBB_05268.
- water + Phosphatidylethanolamine (dihexadec-9enoyl, n-C16:1) → 2-Acyl-sn-glycero-3-phosphoethanolamine (n-C16:1) + hydron + palmitoleate in the periplasm. Phospholipase A1 (phosphatidylethanolamine, n-C16:1) (periplasm), encoded by BNDDDPBB_05268.
- 2-Acyl-sn-glycero-3-phosphoglycerol (n-C16:1) + water → sn-glycero-3-phosphoglycerol(1-) + hydron + palmitoleate in the cytosol. Lysophospholipase L2 (2-acylglycerophosphoglycerol, n-C16:1), encoded by BNDDDPBB_05264.
- 2-Acyl-sn-glycero-3-phosphoglycerol (n-C18:1) + water → sn-glycero-3-phosphoglycerol(1-) + hydron + oleate in the cytosol. Lysophospholipase L2 (2-acylglycerophosphoglycerol, n-C18:1), encoded by BNDDDPBB_05264.
- 2-Acyl-sn-glycero-3-phosphoethanolamine (n-C14:1) + water → glycerophosphatidylethanolamine + hydron + myristoleate in the cytosol. Lysophospholipase L2 (2-acylglycerophosphoethanolamine, n-C14:1), encoded by BNDDDPBB_05264.
- 2-Acyl-sn-glycero-3-phosphoethanolamine (n-C16:1) + water → glycerophosphatidylethanolamine + hydron + palmitoleate in the cytosol. Lysophospholipase L2 (2-acylglycerophosphoethanolamine, n-C16:1), encoded by BNDDDPBB_05264.
- 2-Acyl-sn-glycero-3-phosphoethanolamine (n-C18:1) + water → glycerophosphatidylethanolamine + hydron + oleate in the cytosol. Lysophospholipase L2 (2-acylglycerophosphoethanolamine, n-C18:1), encoded by BNDDDPBB_05264.
- 2-Acyl-sn-glycero-3-phosphoglycerol (n-C18:0) + water → sn-glycero-3-phosphoglycerol(1-) + hydron + octadecanoate in the cytosol. Lysophospholipase L2 (2-acylglycerophosphoglycerol, n-C18:0), encoded by BNDDDPBB_05264.
- 2-Acyl-sn-glycero-3-phosphoglycerol (n-C14:1) + water → sn-glycero-3-phosphoglycerol(1-) + hydron + myristoleate in the cytosol. Lysophospholipase L2 (2-acylglycerophosphoglycerol, n-C14:1), encoded by BNDDDPBB_05264.
- water + Phosphatidylethanolamine (didodecanoyl, n-C12:0) → 2-Acyl-sn-glycero-3-phosphoethanolamine (n-C12:0) + dodecanoate + hydron in the periplasm. Phospholipase A1 (phosphatidylethanolamine, n-C12:0) (periplasm), encoded by BNDDDPBB_05268.
- Applipoprotein + 1,2-dihexadecanoyl-sn-glycero-3-phosphoethanolamine zwitterion → 2-hexadecanoyl-sn-glycero-3-phosphoethanolamine zwitterion + Lipoprotein in the periplasm. Apolipoprotein N-acyltransferase (phosphatidylethanolamine, periplasm), encoded by BNDDDPBB_02333 and BNDDDPBB_03995.
- water + Phosphatidylethanolamine (dioctadec-11-enoyl, n-C18:1) → 2-Acyl-sn-glycero-3-phosphoethanolamine (n-C18:1) + hydron + oleate in the periplasm. Phospholipase A1 (phosphatidylethanolamine, n-C18:1) (periplasm), encoded by BNDDDPBB_05268.
- water + Phosphatidylglycerophosphate (ditetradecanoyl, n-C14:0) → Phosphatidylglycerol (ditetradecanoyl, n-C14:0) + hydrogenphosphate in the periplasm. Phosphatidylglycerol phosphate phosphatase (periplasm, n-C14:0), encoded by BNDDDPBB_04221 or BNDDDPBB_02878.
- water + Phosphatidylglycerol (ditetradecanoyl, n-C14:0) → 2-Acyl-sn-glycero-3-phosphoglycerol (n-C14:0) + hydron + tetradecanoate in the periplasm. Phospholipase A1 (phosphatidylglycerol, n-C14:0) (periplasm), encoded by BNDDDPBB_05268.
- water + Phosphatidylglycerol (ditetradecanoyl, n-C14:0) → 1-tetradecanoyl-sn-glycero-3-phospho-(1'-sn-glycerol)(1-) + hydron + tetradecanoate in the periplasm. Phospholipase A2 (phosphatidylglycerol, n-C14:0) (periplasm), encoded by BNDDDPBB_05268.
- 2 Phosphatidylglycerol (ditetradecanoyl, n-C14:0) ⇌ Cardiolipin (tetratetradecanoyl, n-C14:0) + glycerol in the periplasm. Cardiolipin synthase (periplasmic, n-C14:0), encoded by BNDDDPBB_02974 or BNDDDPBB_03817.
- Cardiolipin (tetratetradecanoyl, n-C14:0) + water → hydron + 1,2-dimyrsitoylphosphatidate(2-) + Phosphatidylglycerol (ditetradecanoyl, n-C14:0) in the periplasm. Cardiolipin hydrolase (periplasm, n-C14:0), no gene assigned.
- water + 1,2-dimyrsitoylphosphatidate(2-) → 1-tetradecanoyl-sn-glycerol 3-phosphate + hydron + tetradecanoate in the periplasm. Phospholipase A2 (phosphatidate, n-C14:0) (periplasm), encoded by BNDDDPBB_05268.
- 1-tetradecanoyl-sn-glycerol 3-phosphate + water → sn-glycerol 3-phosphate(2-) + hydron + tetradecanoate in the periplasm. Lysophospholipase L1 (2-acylglycerophosphotidate, n-C14:0) (periplasm), encoded by BNDDDPBB_04136.
- water + 1,2-dimyrsitoylphosphatidate(2-) → 2-tetradecanoyl-sn-glycerol 3-phosphate + tetradecanoate in the periplasm. Phospholipase A1 (phosphatidate, n-C14:0) (periplasm), encoded by BNDDDPBB_05268.
- 2 Phosphatidylglycerol (dioctadecanoyl, n-C18:0) ⇌ Cardiolipin (tetraoctadecanoyl, n-C18:0) + glycerol in the periplasm. Cardiolipin synthase (periplasmic, n-C18:0), encoded by BNDDDPBB_02974 or BNDDDPBB_03817.
- Cardiolipin (tetraoctadecanoyl, n-C18:0) + water → hydron + 1,2-dioctadecanoyl-sn-glycerol 3-phosphate + Phosphatidylglycerol (dioctadecanoyl, n-C18:0) in the periplasm. Cardiolipin hydrolase (periplasm, n-C18:0), no gene assigned.
- water + 1,2-dioctadecanoyl-sn-glycerol 3-phosphate → 1,2-dioctadecanoyl-sn-glycerol + hydrogenphosphate in the periplasm. Phosphatidate phosphatase (periplasmic, n-C18:0), encoded by BNDDDPBB_02878.
- water + 1,2-dioctadecanoyl-sn-glycerol 3-phosphate → 1-stearoyl-sn-glycero-3-phosphate(2-) + hydron + octadecanoate in the periplasm. Phospholipase A2 (phosphatidate, n-C18:0) (periplasm), encoded by BNDDDPBB_05268.
- water + 1,2-dioctadecanoyl-sn-glycerol 3-phosphate → 2-octadecanoyl-sn-glycerol 3-phosphate + octadecanoate in the periplasm. Phospholipase A1 (phosphatidate, n-C18:0) (periplasm), encoded by BNDDDPBB_05268.
- water + Phosphatidylglycerol (dioctadecanoyl, n-C18:0) → 2-Acyl-sn-glycero-3-phosphoglycerol (n-C18:0) + hydron + octadecanoate in the periplasm. Phospholipase A1 (phosphatidylglycerol, n-C18:0) (periplasm), encoded by BNDDDPBB_05268.
- water + Phosphatidylglycerol (dioctadecanoyl, n-C18:0) → 1-octadecanoyl-sn-glycero-3-phospho-(1'-sn-glycerol)(1-) + hydron + octadecanoate in the periplasm. Phospholipase A2 (phosphatidylglycerol, n-C18:0) (periplasm), encoded by BNDDDPBB_05268.
- 2 Phosphatidylglycerol (dioctadec-11-enoyl, n-C18:1) ⇌ Cardiolipin (tetraoctadec-11-enoyl, n-C18:1) + glycerol in the periplasm. Cardiolipin synthase (periplasmic, n-C18:1), encoded by BNDDDPBB_02974 or BNDDDPBB_03817.